ecModel_batch (SysBioChalmers/EnzymeConstrained_humanModels): Fatty acid oxidation (part 4 of 7)
Organism: Homo sapiens
976 reactions and 59 genes.

- 0.0057438 prot_Q92523 [extracellular] + pmet_C16OHc [cytosol] → CoA [cytosol] + 3-Hydroxyhexadecanoylcarnitine [cytosol]. Production of 3-Hydroxyhexadecanoylcarnitinec (No3), encoded by CPT1B.
- 0.0057438 prot_Q8TCG5 [extracellular] + pmet_C8DCc_REV [cytosol] → L-carnitine [cytosol] + Suberyl Coenzyme A [cytosol]. Production of Suberylcarnitine (reversible) (No2), encoded by CPT1C.
- 0.0057438 prot_Q92523 [extracellular] + pmet_C8DCc_REV [cytosol] → L-carnitine [cytosol] + Suberyl Coenzyme A [cytosol]. Production of Suberylcarnitine (reversible) (No3), encoded by CPT1B.
- H2O [peroxisome] + Sebacoyl Coenzyme A [peroxisome] + 1.5964e-07 prot_O14734 [extracellular] → CoA [peroxisome] + H+ [peroxisome] + Sebacicacid [peroxisome]. Thioesterification of Sebacoylcoa for Release into Cytosol (No1), encoded by ACOT8.
- H2O + O2 + Sebacoyl Coenzyme A → pmet_3OHSEBCOAx in the peroxisome. Formation of 3-Hydroxy-Sebacoyl Coa (arm), encoded by (EHHADH and ACOX1) or (ECH1 and ACOX1).
- 1.5288e-07 prot_Q08426 [extracellular] + 1.5288e-07 prot_Q15067 [extracellular] + pmet_3OHSEBCOAx [peroxisome] → H2O2 [peroxisome] + 3-Hydroxy-Sebacoyl Coenzyme A [peroxisome]. Formation of 3-Hydroxy-Sebacoyl Coa (No1), encoded by EHHADH and ACOX1.
- 12.8601 prot_Q15067 [extracellular] + 12.8601 prot_Q13011 [extracellular] + pmet_3OHSEBCOAx [peroxisome] → H2O2 [peroxisome] + 3-Hydroxy-Sebacoyl Coenzyme A [peroxisome]. Formation of 3-Hydroxy-Sebacoyl Coa (No2), encoded by ECH1 and ACOX1.
- 4 CoA + 4 H2O + 4 NAD+ + 4 O2 + palmitoyl-CoA → pmet_FAOXC16080x in the peroxisome. Beta Oxidation of Long Chain Fatty Acid (arm), encoded by (ACAA1 and HSD17B4 and ACOX1) or (ACAA1 and EHHADH and ACOX1).
- 3.5613e-06 prot_Q15067 [extracellular] + 3.5613e-06 prot_P09110 [extracellular] + 3.5613e-06 prot_P51659 [extracellular] + pmet_FAOXC16080x [peroxisome] → 4 acetyl-CoA [peroxisome] + 4 H+ [peroxisome] + 4 H2O2 [peroxisome] + 4 NADH [peroxisome] + octanoyl-CoA [peroxisome]. Beta Oxidation of Long Chain Fatty Acid (No1), encoded by ACAA1 and HSD17B4 and ACOX1.
- CoA [peroxisome] + H2O [peroxisome] + NAD+ [peroxisome] + O2 [peroxisome] + octanoyl-CoA [peroxisome] + 1.5288e-07 prot_Q08426 [extracellular] + 1.5288e-07 prot_Q15067 [extracellular] + 1.5288e-07 prot_P09110 [extracellular] + 1.5288e-07 prot_P51659 [extracellular] → acetyl-CoA [peroxisome] + H+ [peroxisome] + H2O2 [peroxisome] + hexanoyl-CoA [peroxisome] + NADH [peroxisome]. Fatty Acid Beta Oxidation (C8->C6), Peroxisomal (No1), encoded by ACAA1 and EHHADH and HSD17B4 and ACOX1.
- CoA [peroxisome] + H2O [peroxisome] + hexanoyl-CoA [peroxisome] + NAD+ [peroxisome] + O2 [peroxisome] + 1.5288e-07 prot_Q08426 [extracellular] + 1.5288e-07 prot_Q15067 [extracellular] + 1.5288e-07 prot_P09110 [extracellular] + 1.5288e-07 prot_P51659 [extracellular] → acetyl-CoA [peroxisome] + butyryl-CoA [peroxisome] + H+ [peroxisome] + H2O2 [peroxisome] + NADH [peroxisome]. Fatty Acid Beta Oxidation (C6->C4), Peroxisomal (No1), encoded by ACAA1 and EHHADH and HSD17B4 and ACOX1.
- 6.1151e-07 prot_Q08426 [extracellular] + 6.1151e-07 prot_Q15067 [extracellular] + 6.1151e-07 prot_P09110 [extracellular] + pmet_FAOXC16080x [peroxisome] → 4 acetyl-CoA [peroxisome] + 4 H+ [peroxisome] + 4 H2O2 [peroxisome] + 4 NADH [peroxisome] + octanoyl-CoA [peroxisome]. Beta Oxidation of Long Chain Fatty Acid (No2), encoded by ACAA1 and EHHADH and ACOX1.
- CoA [peroxisome] + H2O [peroxisome] + NAD+ [peroxisome] + O2 [peroxisome] + palmitoyl-CoA [peroxisome] + 1.5288e-07 prot_Q08426 [extracellular] + 1.5288e-07 prot_Q15067 [extracellular] + 1.5288e-07 prot_P09110 [extracellular] + 1.5288e-07 prot_P51659 [extracellular] → acetyl-CoA [peroxisome] + H+ [peroxisome] + H2O2 [peroxisome] + myristoyl-CoA [peroxisome] + NADH [peroxisome]. Fatty Acid Beta Oxidation (C16->C14), Peroxisomal (No1), encoded by ACAA1 and EHHADH and HSD17B4 and ACOX1.
- CoA [peroxisome] + H2O [peroxisome] + myristoyl-CoA [peroxisome] + NAD+ [peroxisome] + O2 [peroxisome] + 1.5288e-07 prot_Q08426 [extracellular] + 1.5288e-07 prot_Q15067 [extracellular] + 1.5288e-07 prot_P09110 [extracellular] + 1.5288e-07 prot_P51659 [extracellular] → acetyl-CoA [peroxisome] + H+ [peroxisome] + H2O2 [peroxisome] + lauroyl-CoA [peroxisome] + NADH [peroxisome]. Fatty Acid Beta Oxidation (C14->C12), Peroxisomal (No1), encoded by ACAA1 and EHHADH and HSD17B4 and ACOX1.
- CoA [peroxisome] + H2O [peroxisome] + lauroyl-CoA [peroxisome] + NAD+ [peroxisome] + O2 [peroxisome] + 1.5288e-07 prot_Q08426 [extracellular] + 1.5288e-07 prot_Q15067 [extracellular] + 1.5288e-07 prot_P09110 [extracellular] + 1.5288e-07 prot_P51659 [extracellular] → acetyl-CoA [peroxisome] + decanoyl-CoA [peroxisome] + H+ [peroxisome] + H2O2 [peroxisome] + NADH [peroxisome]. Fatty Acid Beta Oxidation (C12->C10), Peroxisomal (No1), encoded by ACAA1 and EHHADH and HSD17B4 and ACOX1.
- CoA [peroxisome] + decanoyl-CoA [peroxisome] + H2O [peroxisome] + NAD+ [peroxisome] + O2 [peroxisome] + 1.5288e-07 prot_Q08426 [extracellular] + 1.5288e-07 prot_Q15067 [extracellular] + 1.5288e-07 prot_P09110 [extracellular] + 1.5288e-07 prot_P51659 [extracellular] → acetyl-CoA [peroxisome] + H+ [peroxisome] + H2O2 [peroxisome] + NADH [peroxisome] + octanoyl-CoA [peroxisome]. Fatty Acid Beta Oxidation (C10->C8), Peroxisomal (No1), encoded by ACAA1 and EHHADH and HSD17B4 and ACOX1.
- 7.215e-06 prot_P43155 [extracellular] + pmet_CSNAT2x_REV [peroxisome] → L-carnitine [peroxisome] + 4,8-Dimethylnonanoyl Coenzyme A [peroxisome]. Carnitine Dimethyl Nonanoyl Transferase, Revsible, Peroxisomal (reversible) (No2), encoded by CRAT.
- 7.215e-06 prot_P43155 [extracellular] + pmet_CSNAT2x [peroxisome] → CoA [peroxisome] + 4,8-dimethylnonanoylcarnitine [peroxisome]. Carnitine Dimethyl Nonanoyl Transferase, Revsible, Peroxisomal (No2), encoded by CRAT.
- H2O [peroxisome] + succinyl-CoA [peroxisome] + 1.462e-06 prot_O14734 [extracellular] → CoA [peroxisome] + H+ [peroxisome] + succinate [peroxisome]. Thioesterification of Succinyl Coenzyme A for Release into Cytosol (No1), encoded by ACOT8.
- H2O + O2 + Adipoyl Coenzyme A → pmet_3HADICOAx in the peroxisome. Formation of 3-Hydroxy-Adipoyl Coa (arm), encoded by (EHHADH and ACOX1) or (ECH1 and ACOX1).
- 1.5288e-07 prot_Q08426 [extracellular] + 1.5288e-07 prot_Q15067 [extracellular] + pmet_3HADICOAx [peroxisome] → H2O2 [peroxisome] + 3-Hydroxy-Adipoyl Coenzyme A [peroxisome]. Formation of 3-Hydroxy-Adipoyl Coa (No1), encoded by EHHADH and ACOX1.
- 12.8601 prot_Q15067 [extracellular] + 12.8601 prot_Q13011 [extracellular] + pmet_3HADICOAx [peroxisome] → H2O2 [peroxisome] + 3-Hydroxy-Adipoyl Coenzyme A [peroxisome]. Formation of 3-Hydroxy-Adipoyl Coa (No2), encoded by ECH1 and ACOX1.
- 0.0057438 prot_Q8TCG5 [extracellular] + pmet_C16DCc_REV [cytosol] → L-carnitine [cytosol] + Hexadecanedioyl Coenzyme A [cytosol]. Production of Hexadecanedioylcarnitine (reversible) (No2), encoded by CPT1C.
- 0.0057438 prot_Q92523 [extracellular] + pmet_C16DCc_REV [cytosol] → L-carnitine [cytosol] + Hexadecanedioyl Coenzyme A [cytosol]. Production of Hexadecanedioylcarnitine (reversible) (No3), encoded by CPT1B.
- 0.0057438 prot_Q8TCG5 [extracellular] + pmet_C16DCc [cytosol] → CoA [cytosol] + Hexadecanedioic Acid Mono-L-Carnitine Ester [cytosol]. Production of Hexadecanedioylcarnitine (No2), encoded by CPT1C.
- 0.0057438 prot_Q92523 [extracellular] + pmet_C16DCc [cytosol] → CoA [cytosol] + Hexadecanedioic Acid Mono-L-Carnitine Ester [cytosol]. Production of Hexadecanedioylcarnitine (No3), encoded by CPT1B.
- 0.0057438 prot_Q8TCG5 [extracellular] + pmet_C162OHc_REV [cytosol] → L-carnitine [cytosol] + 3-Hydroxy Trans7,10-Hexadecadienoyl Coenzyme A [cytosol]. Production of 3-Hydroxy Hexadecadienoyl Carnitine (reversible) (No2), encoded by CPT1C.
- 0.0057438 prot_Q92523 [extracellular] + pmet_C162OHc_REV [cytosol] → L-carnitine [cytosol] + 3-Hydroxy Trans7,10-Hexadecadienoyl Coenzyme A [cytosol]. Production of 3-Hydroxy Hexadecadienoyl Carnitine (reversible) (No3), encoded by CPT1B.
- 0.0057438 prot_Q8TCG5 [extracellular] + pmet_C162OHc [cytosol] → CoA [cytosol] + 3-Hydroxy Trans7,10-Hexadecadienoyl Carnitine [cytosol]. Production of 3-Hydroxy Hexadecadienoyl Carnitine (No2), encoded by CPT1C.
- 0.0057438 prot_Q92523 [extracellular] + pmet_C162OHc [cytosol] → CoA [cytosol] + 3-Hydroxy Trans7,10-Hexadecadienoyl Carnitine [cytosol]. Production of 3-Hydroxy Hexadecadienoyl Carnitine (No3), encoded by CPT1B.
- 0.0057438 prot_Q8TCG5 [extracellular] + pmet_C161OHc_REV [cytosol] → L-carnitine [cytosol] + 3-Hydroxyhexadecenoyl Coenzyme A [cytosol]. Production of 3-Hydroxyhexadecenoylcarnitine (reversible) (No2), encoded by CPT1C.
- 0.0057438 prot_Q92523 [extracellular] + pmet_C161OHc_REV [cytosol] → L-carnitine [cytosol] + 3-Hydroxyhexadecenoyl Coenzyme A [cytosol]. Production of 3-Hydroxyhexadecenoylcarnitine (reversible) (No3), encoded by CPT1B.
- 0.0057438 prot_Q8TCG5 [extracellular] + pmet_C161OHc [cytosol] → CoA [cytosol] + 3-Hydroxyhexadecenoylcarnitine [cytosol]. Production of 3-Hydroxyhexadecenoylcarnitine (No2), encoded by CPT1C.
- 0.0057438 prot_Q92523 [extracellular] + pmet_C161OHc [cytosol] → CoA [cytosol] + 3-Hydroxyhexadecenoylcarnitine [cytosol]. Production of 3-Hydroxyhexadecenoylcarnitine (No3), encoded by CPT1B.
- 0.0057438 prot_Q8TCG5 [extracellular] + pmet_C14OHc_REV [cytosol] → L-carnitine [cytosol] + (S)-3-hydroxytetradecanoyl-CoA [cytosol]. Production of 3-Hydroxytetradecanoylcarnitine (reversible) (No2), encoded by CPT1C.
- 0.0057438 prot_Q92523 [extracellular] + pmet_C14OHc_REV [cytosol] → L-carnitine [cytosol] + (S)-3-hydroxytetradecanoyl-CoA [cytosol]. Production of 3-Hydroxytetradecanoylcarnitine (reversible) (No3), encoded by CPT1B.
- 0.0057438 prot_Q8TCG5 [extracellular] + pmet_C14OHc [cytosol] → CoA [cytosol] + 3-Hydroxy-Tetradecanoyl Carnitine [cytosol]. Production of 3-Hydroxytetradecanoylcarnitine (No2), encoded by CPT1C.
- 0.0057438 prot_Q92523 [extracellular] + pmet_C14OHc [cytosol] → CoA [cytosol] + 3-Hydroxy-Tetradecanoyl Carnitine [cytosol]. Production of 3-Hydroxytetradecanoylcarnitine (No3), encoded by CPT1B.
- 0.0057438 prot_Q8TCG5 [extracellular] + pmet_C142OHc_REV [cytosol] → L-carnitine [cytosol] + 3-Hydroxy Trans5,8Tetradecadienoyl Coenzyme A [cytosol]. Production of 3-Hydroxytetradeca Dienoyl Carnitine (reversible) (No2), encoded by CPT1C.
- 0.0057438 prot_Q92523 [extracellular] + pmet_C142OHc_REV [cytosol] → L-carnitine [cytosol] + 3-Hydroxy Trans5,8Tetradecadienoyl Coenzyme A [cytosol]. Production of 3-Hydroxytetradeca Dienoyl Carnitine (reversible) (No3), encoded by CPT1B.
- 0.0057438 prot_Q8TCG5 [extracellular] + pmet_C142OHc [cytosol] → CoA [cytosol] + 3-Hydroxy Trans5,8Tetradecadienoyl Carnitine [cytosol]. Production of 3-Hydroxytetradeca Dienoyl Carnitine (No2), encoded by CPT1C.
- 0.0057438 prot_Q92523 [extracellular] + pmet_C142OHc [cytosol] → CoA [cytosol] + 3-Hydroxy Trans5,8Tetradecadienoyl Carnitine [cytosol]. Production of 3-Hydroxytetradeca Dienoyl Carnitine (No3), encoded by CPT1B.
- 0.0057438 prot_Q8TCG5 [extracellular] + pmet_C142CPT1_REV [cytosol] → L-carnitine [cytosol] + Tetradecadienoyl Coenzyme A [cytosol]. Production of Tetradecadienoylcarnitine (reversible) (No2), encoded by CPT1C.
- 0.0057438 prot_Q92523 [extracellular] + pmet_C142CPT1_REV [cytosol] → L-carnitine [cytosol] + Tetradecadienoyl Coenzyme A [cytosol]. Production of Tetradecadienoylcarnitine (reversible) (No3), encoded by CPT1B.
- 0.0057438 prot_Q8TCG5 [extracellular] + pmet_C142CPT1 [cytosol] → CoA [cytosol] + Tetradecadienoyl Carnitine [cytosol]. Production of Tetradecadienoylcarnitine (No2), encoded by CPT1C.
- 0.0057438 prot_Q92523 [extracellular] + pmet_C142CPT1 [cytosol] → CoA [cytosol] + Tetradecadienoyl Carnitine [cytosol]. Production of Tetradecadienoylcarnitine (No3), encoded by CPT1B.
- 0.0057438 prot_Q8TCG5 [extracellular] + pmet_C141OHc_REV [cytosol] → L-carnitine [cytosol] + 3-Hydroxy Tetradecenoyl-7 Coenzyme A [cytosol]. Production of 3-Hydroxytetradecenoyl Carnitine (reversible) (No2), encoded by CPT1C.
- 0.0057438 prot_Q92523 [extracellular] + pmet_C141OHc_REV [cytosol] → L-carnitine [cytosol] + 3-Hydroxy Tetradecenoyl-7 Coenzyme A [cytosol]. Production of 3-Hydroxytetradecenoyl Carnitine (reversible) (No3), encoded by CPT1B.
- 0.0057438 prot_Q8TCG5 [extracellular] + pmet_C141OHc [cytosol] → CoA [cytosol] + 3-Hydroxy Tetradecenoyl-7-Carnitine [cytosol]. Production of 3-Hydroxytetradecenoyl Carnitine (No2), encoded by CPT1C.
- 0.0057438 prot_Q92523 [extracellular] + pmet_C141OHc [cytosol] → CoA [cytosol] + 3-Hydroxy Tetradecenoyl-7-Carnitine [cytosol]. Production of 3-Hydroxytetradecenoyl Carnitine (No3), encoded by CPT1B.
- 0.0057438 prot_Q8TCG5 [extracellular] + pmet_C140CPT1_REV [cytosol] → L-carnitine [cytosol] + myristoyl-CoA [cytosol]. Production of Myristoylcarnitine (reversible) (No2), encoded by CPT1C.
- 0.0057438 prot_Q92523 [extracellular] + pmet_C140CPT1_REV [cytosol] → L-carnitine [cytosol] + myristoyl-CoA [cytosol]. Production of Myristoylcarnitine (reversible) (No3), encoded by CPT1B.
- 0.0057438 prot_Q8TCG5 [extracellular] + pmet_C140CPT1 [cytosol] → CoA [cytosol] + tetradecanoylcarnitine [cytosol]. Production of Myristoylcarnitine (No2), encoded by CPT1C.
- 0.0057438 prot_Q92523 [extracellular] + pmet_C140CPT1 [cytosol] → CoA [cytosol] + tetradecanoylcarnitine [cytosol]. Production of Myristoylcarnitine (No3), encoded by CPT1B.
- 0.0057438 prot_Q8TCG5 [extracellular] + pmet_C12OHc_REV [cytosol] → L-carnitine [cytosol] + (S)-3-hydroxydodecanoyl-CoA [cytosol]. Production of 3-Ohdodecanoylcarnitinec (reversible) (No2), encoded by CPT1C.
- 0.0057438 prot_Q92523 [extracellular] + pmet_C12OHc_REV [cytosol] → L-carnitine [cytosol] + (S)-3-hydroxydodecanoyl-CoA [cytosol]. Production of 3-Ohdodecanoylcarnitinec (reversible) (No3), encoded by CPT1B.
- 0.0057438 prot_Q8TCG5 [extracellular] + pmet_C12OHc [cytosol] → CoA [cytosol] + 3-Hydroxydodecanoylcarnitine [cytosol]. Production of 3-Ohdodecanoylcarnitinec (No2), encoded by CPT1C.
- 0.0057438 prot_Q92523 [extracellular] + pmet_C12OHc [cytosol] → CoA [cytosol] + 3-Hydroxydodecanoylcarnitine [cytosol]. Production of 3-Ohdodecanoylcarnitinec (No3), encoded by CPT1B.
- 0.0057438 prot_Q8TCG5 [extracellular] + pmet_C120CPT1_REV [cytosol] → lauroyl-CoA [cytosol] + L-carnitine [cytosol]. Production of Dodecanoylcarnitine (reversible) (No2), encoded by CPT1C.
- 0.0057438 prot_Q92523 [extracellular] + pmet_C120CPT1_REV [cytosol] → lauroyl-CoA [cytosol] + L-carnitine [cytosol]. Production of Dodecanoylcarnitine (reversible) (No3), encoded by CPT1B.
- 0.0057438 prot_Q8TCG5 [extracellular] + pmet_C120CPT1 [cytosol] → CoA [cytosol] + Lauroyl Carnitine [cytosol]. Production of Dodecanoylcarnitine (No2), encoded by CPT1C.
- 0.0057438 prot_Q92523 [extracellular] + pmet_C120CPT1 [cytosol] → CoA [cytosol] + Lauroyl Carnitine [cytosol]. Production of Dodecanoylcarnitine (No3), encoded by CPT1B.
- 0.0057438 prot_Q8TCG5 [extracellular] + pmet_C10OHc_REV [cytosol] → L-carnitine [cytosol] + (S)-hydroxydecanoyl-CoA [cytosol]. Production of 3-Ohdecanoylcarnitinec (reversible) (No2), encoded by CPT1C.
- 0.0057438 prot_Q92523 [extracellular] + pmet_C10OHc_REV [cytosol] → L-carnitine [cytosol] + (S)-hydroxydecanoyl-CoA [cytosol]. Production of 3-Ohdecanoylcarnitinec (reversible) (No3), encoded by CPT1B.
- 0.0057438 prot_Q8TCG5 [extracellular] + pmet_C10OHc [cytosol] → CoA [cytosol] + 3-Hydroxydecanoylcarnitine [cytosol]. Production of 3-Ohdecanoylcarnitinec (No2), encoded by CPT1C.
- 0.0057438 prot_Q92523 [extracellular] + pmet_C10OHc [cytosol] → CoA [cytosol] + 3-Hydroxydecanoylcarnitine [cytosol]. Production of 3-Ohdecanoylcarnitinec (No3), encoded by CPT1B.
- 0.0057438 prot_Q8TCG5 [extracellular] + pmet_C10DCc_REV [cytosol] → L-carnitine [cytosol] + Sebacoyl Coenzyme A [cytosol]. Production of Sebacoylcarnitine (reversible) (No2), encoded by CPT1C.
- 0.0057438 prot_Q92523 [extracellular] + pmet_C10DCc_REV [cytosol] → L-carnitine [cytosol] + Sebacoyl Coenzyme A [cytosol]. Production of Sebacoylcarnitine (reversible) (No3), encoded by CPT1B.
- 0.0057438 prot_Q8TCG5 [extracellular] + pmet_C10DCc [cytosol] → CoA [cytosol] + Sebacoyl Carnitine [cytosol]. Production of Sebacoylcarnitine (No2), encoded by CPT1C.
- 0.0057438 prot_Q92523 [extracellular] + pmet_C10DCc [cytosol] → CoA [cytosol] + Sebacoyl Carnitine [cytosol]. Production of Sebacoylcarnitine (No3), encoded by CPT1B.
- 0.0057438 prot_Q8TCG5 [extracellular] + pmet_C100CPT1_REV [cytosol] → decanoyl-CoA [cytosol] + L-carnitine [cytosol]. Production of Decanoylcarnitine (reversible) (No2), encoded by CPT1C.
- 0.0057438 prot_Q92523 [extracellular] + pmet_C100CPT1_REV [cytosol] → decanoyl-CoA [cytosol] + L-carnitine [cytosol]. Production of Decanoylcarnitine (reversible) (No3), encoded by CPT1B.
- 0.0057438 prot_Q8TCG5 [extracellular] + pmet_C100CPT1 [cytosol] → CoA [cytosol] + Decanoyl Carnitine [cytosol]. Production of Decanoylcarnitine (No2), encoded by CPT1C.
- 0.0057438 prot_Q92523 [extracellular] + pmet_C100CPT1 [cytosol] → CoA [cytosol] + Decanoyl Carnitine [cytosol]. Production of Decanoylcarnitine (No3), encoded by CPT1B.
- 0.0057438 prot_Q8TCG5 [extracellular] + pmet_LNLNCACPT1_REV [cytosol] → L-carnitine [cytosol] + linolenoyl-CoA [cytosol]. Carnitine O-Palmitoyltransferase (reversible) (No2), encoded by CPT1C.
- 0.0057438 prot_Q92523 [extracellular] + pmet_LNLNCACPT1_REV [cytosol] → L-carnitine [cytosol] + linolenoyl-CoA [cytosol]. Carnitine O-Palmitoyltransferase (reversible) (No3), encoded by CPT1B.
- 0.0057438 prot_Q8TCG5 [extracellular] + pmet_LNLNCACPT1 [cytosol] → CoA [cytosol] + Alpha-Linolenyl Carnitine [cytosol]. Carnitine O-Palmitoyltransferase (No2), encoded by CPT1C.
- 0.0057438 prot_Q92523 [extracellular] + pmet_LNLNCACPT1 [cytosol] → CoA [cytosol] + Alpha-Linolenyl Carnitine [cytosol]. Carnitine O-Palmitoyltransferase (No3), encoded by CPT1B.
- 0.0057438 prot_Q8TCG5 [extracellular] + pmet_ELAIDCPT1_REV [cytosol] → (2E)-octadecenoyl-CoA [cytosol] + L-carnitine [cytosol]. Carnitine O-Palmitoyltransferase (reversible) (No2), encoded by CPT1C.
- 0.0057438 prot_Q92523 [extracellular] + pmet_ELAIDCPT1_REV [cytosol] → (2E)-octadecenoyl-CoA [cytosol] + L-carnitine [cytosol]. Carnitine O-Palmitoyltransferase (reversible) (No3), encoded by CPT1B.
- 0.0057438 prot_Q8TCG5 [extracellular] + pmet_ELAIDCPT1 [cytosol] → (9E)-octadecenoylcarnitine [cytosol] + CoA [cytosol]. Carnitine O-Palmitoyltransferase (No2), encoded by CPT1C.
- 0.0057438 prot_Q92523 [extracellular] + pmet_ELAIDCPT1 [cytosol] → (9E)-octadecenoylcarnitine [cytosol] + CoA [cytosol]. Carnitine O-Palmitoyltransferase (No3), encoded by CPT1B.
- 0.0057438 prot_Q8TCG5 [extracellular] + pmet_C181CPT1_REV [cytosol] → L-carnitine [cytosol] + oleoyl-CoA [cytosol]. Transport of Octadecenoyl Coenzyme A into Mitochondrial Matrix (reversible) (No2), encoded by CPT1C.
- 0.0057438 prot_Q92523 [extracellular] + pmet_C181CPT1_REV [cytosol] → L-carnitine [cytosol] + oleoyl-CoA [cytosol]. Transport of Octadecenoyl Coenzyme A into Mitochondrial Matrix (reversible) (No3), encoded by CPT1B.
- 0.0057438 prot_Q8TCG5 [extracellular] + pmet_C181CPT1 [cytosol] → CoA [cytosol] + octadecenoylcarnitine(5) [cytosol]. Transport of Octadecenoyl Coenzyme A into Mitochondrial Matrix (No2), encoded by CPT1C.
- 0.0057438 prot_Q92523 [extracellular] + pmet_C181CPT1 [cytosol] → CoA [cytosol] + octadecenoylcarnitine(5) [cytosol]. Transport of Octadecenoyl Coenzyme A into Mitochondrial Matrix (No3), encoded by CPT1B.
- 0.0057438 prot_Q8TCG5 [extracellular] + pmet_C161CPT12_REV [cytosol] → L-carnitine [cytosol] + (2E)-hexadecenoyl-CoA [cytosol]. Carnitine O-Palmitoyltransferase (reversible) (No2), encoded by CPT1C.
- 0.0057438 prot_Q92523 [extracellular] + pmet_C161CPT12_REV [cytosol] → L-carnitine [cytosol] + (2E)-hexadecenoyl-CoA [cytosol]. Carnitine O-Palmitoyltransferase (reversible) (No3), encoded by CPT1B.
- 0.0057438 prot_Q8TCG5 [extracellular] + pmet_C161CPT12 [cytosol] → CoA [cytosol] + hexadecenoylcarnitine(9) [cytosol]. Carnitine O-Palmitoyltransferase (No2), encoded by CPT1C.
- 0.0057438 prot_Q92523 [extracellular] + pmet_C161CPT12 [cytosol] → CoA [cytosol] + hexadecenoylcarnitine(9) [cytosol]. Carnitine O-Palmitoyltransferase (No3), encoded by CPT1B.
- 0.0057438 prot_Q8TCG5 [extracellular] + pmet_C50CPT1_REV [cytosol] → L-carnitine [cytosol] + isovaleryl-CoA [cytosol]. Production of Isovalerylcarnitine (reversible) (No2), encoded by CPT1C.
- 0.0057438 prot_Q92523 [extracellular] + pmet_C50CPT1_REV [cytosol] → L-carnitine [cytosol] + isovaleryl-CoA [cytosol]. Production of Isovalerylcarnitine (reversible) (No3), encoded by CPT1B.
- 0.0057438 prot_Q8TCG5 [extracellular] + pmet_C50CPT1 [cytosol] → CoA [cytosol] + Isovaleryl Carnitine [cytosol]. Production of Isovalerylcarnitine (No2), encoded by CPT1C.
- 0.0057438 prot_Q92523 [extracellular] + pmet_C50CPT1 [cytosol] → CoA [cytosol] + Isovaleryl Carnitine [cytosol]. Production of Isovalerylcarnitine (No3), encoded by CPT1B.
- H2O [cytosol] + NAD+ [cytosol] + 2(S)-pristanal [cytosol] + 7.9365e-05 prot_P51648 [extracellular] → 2 H+ [cytosol] + NADH [cytosol] + pristanic acid [cytosol]. Aldehyde Dehydrogenase (Pristanal, NAD) (No1), encoded by ALDH3A2.
- ATP [cytosol] + CoA [cytosol] + pristanic acid [cytosol] + 0.0095785 prot_O14975 [extracellular] → AMP [cytosol] + PPi [cytosol] + Pristanoyl Coenzyme A [cytosol]. Fatty-Acid- Coenzyme A Ligase (No1), encoded by SLC27A2.
- 7 CoA [mitochondria] + 7 FAD [mitochondria] + 7 H2O [mitochondria] + heptadecanoyl-CoA [mitochondria] + 7 NAD+ [mitochondria] + 1.4468e-05 prot_P11310 [extracellular] → 7 acetyl-CoA [mitochondria] + 7 FADH2 [mitochondria] + 7 H+ [mitochondria] + 7 NADH [mitochondria] + propanoyl-CoA [mitochondria]. Beta Oxidation of Long Chain Fatty Acid (Odd Chain) (No1), encoded by ACADM.
- 5 CoA + 3 FAD + 5 H2O + linoleoyl-CoA + 5 NAD+ → pmet_FAOXC182806m in the mitochondria. Beta Oxidation of Fatty Acid (arm), encoded by ACADM or ACADS.
- 1.4468e-05 prot_P11310 [extracellular] + pmet_FAOXC182806m [mitochondria] → 5 acetyl-CoA [mitochondria] + 3 FADH2 [mitochondria] + 5 H+ [mitochondria] + 5 NADH [mitochondria] + octanoyl-CoA [mitochondria]. Beta Oxidation of Fatty Acid (No1), encoded by ACADM.
- 6.825e-06 prot_P16219 [extracellular] + pmet_FAOXC182806m [mitochondria] → 5 acetyl-CoA [mitochondria] + 3 FADH2 [mitochondria] + 5 H+ [mitochondria] + 5 NADH [mitochondria] + octanoyl-CoA [mitochondria]. Beta Oxidation of Fatty Acid (No2), encoded by ACADS.
- (6Z,9Z)-octadecadienoyl-CoA + 5 CoA + 3 FAD + 5 H2O + 5 NAD+ → pmet_FAOXC18280m in the mitochondria. Beta Oxidation of Fatty Acid (arm), encoded by ACADM or ACADS.
- 1.4468e-05 prot_P11310 [extracellular] + pmet_FAOXC18280m [mitochondria] → 5 acetyl-CoA [mitochondria] + 3 FADH2 [mitochondria] + 5 H+ [mitochondria] + 5 NADH [mitochondria] + octanoyl-CoA [mitochondria]. Beta Oxidation of Fatty Acid (No1), encoded by ACADM.
- 6.825e-06 prot_P16219 [extracellular] + pmet_FAOXC18280m [mitochondria] → 5 acetyl-CoA [mitochondria] + 3 FADH2 [mitochondria] + 5 H+ [mitochondria] + 5 NADH [mitochondria] + octanoyl-CoA [mitochondria]. Beta Oxidation of Fatty Acid (No2), encoded by ACADS.
- CoA + eicosanoyl-CoA + FAD + H2O + NAD+ → pmet_FAOXC200180m in the mitochondria. Beta Oxidation of Long Chain Fatty Acid (arm), encoded by ACADM or ACADS.
- 1.4468e-05 prot_P11310 [extracellular] + pmet_FAOXC200180m [mitochondria] → acetyl-CoA [mitochondria] + FADH2 [mitochondria] + H+ [mitochondria] + NADH [mitochondria] + stearoyl-CoA [mitochondria]. Beta Oxidation of Long Chain Fatty Acid (No1), encoded by ACADM.
- CoA + FAD + H2O + NAD+ + stearoyl-CoA → pmet_FAOXC180 in the mitochondria. Beta Oxidation of Long Chain Fatty Acid (arm), encoded by ACADM or ACADS.
- 1.4468e-05 prot_P11310 [extracellular] + pmet_FAOXC180 [mitochondria] → acetyl-CoA [mitochondria] + FADH2 [mitochondria] + H+ [mitochondria] + NADH [mitochondria] + palmitoyl-CoA [mitochondria]. Beta Oxidation of Long Chain Fatty Acid (No1), encoded by ACADM.
- 6.825e-06 prot_P16219 [extracellular] + pmet_FAOXC180 [mitochondria] → acetyl-CoA [mitochondria] + FADH2 [mitochondria] + H+ [mitochondria] + NADH [mitochondria] + palmitoyl-CoA [mitochondria]. Beta Oxidation of Long Chain Fatty Acid (No2), encoded by ACADS.
- FAD [mitochondria] + H2O [mitochondria] + stearoyl-CoA [mitochondria] + 2.3837e-06 prot_P49748 [extracellular] + 2.3837e-06 prot_P40939 [extracellular] → FADH2 [mitochondria] + (S)-3-Hydroxyoctadecanoyl Coenzyme A [mitochondria]. Fatty Acid Beta Oxidation (C18->C18Oh), Mitochondrial (No1), encoded by ACADVL and HADHA.
- 6.825e-06 prot_P16219 [extracellular] + pmet_FAOXC200180m [mitochondria] → acetyl-CoA [mitochondria] + FADH2 [mitochondria] + H+ [mitochondria] + NADH [mitochondria] + stearoyl-CoA [mitochondria]. Beta Oxidation of Long Chain Fatty Acid (No2), encoded by ACADS.
- CoA + dihomo-gamma-linolenoyl-CoA + FAD + H2O + NAD+ → pmet_FAOXC2031836m in the mitochondria. Beta Oxidation of Fatty Acid (arm), encoded by ACADM or ACADS.
- 1.4468e-05 prot_P11310 [extracellular] + pmet_FAOXC2031836m [mitochondria] → acetyl-CoA [mitochondria] + FADH2 [mitochondria] + gamma-linolenoyl-CoA [mitochondria] + H+ [mitochondria] + NADH [mitochondria]. Beta Oxidation of Fatty Acid (No1), encoded by ACADM.
- 5 CoA + gamma-linolenoyl-CoA + 5 H2O + 5 NAD+ + 2 O2 → pmet_FAOXC183806m in the mitochondria. Beta Oxidation of Fatty Acid (arm), encoded by ACADM or ACADS.
- 1.4468e-05 prot_P11310 [extracellular] + pmet_FAOXC183806m [mitochondria] → 5 acetyl-CoA [mitochondria] + 5 H+ [mitochondria] + 2 H2O2 [mitochondria] + 5 NADH [mitochondria] + octanoyl-CoA [mitochondria]. Beta Oxidation of Fatty Acid (No1), encoded by ACADM.
- 6.825e-06 prot_P16219 [extracellular] + pmet_FAOXC183806m [mitochondria] → 5 acetyl-CoA [mitochondria] + 5 H+ [mitochondria] + 2 H2O2 [mitochondria] + 5 NADH [mitochondria] + octanoyl-CoA [mitochondria]. Beta Oxidation of Fatty Acid (No2), encoded by ACADS.
- CoA [mitochondria] + FAD [mitochondria] + gamma-linolenoyl-CoA [mitochondria] + H2O [mitochondria] + NAD+ [mitochondria] + 6.825e-06 prot_P49748 [extracellular] + 6.825e-06 prot_P40939 [extracellular] + 6.825e-06 prot_P55084 [extracellular] → acetyl-CoA [mitochondria] + FADH2 [mitochondria] + H+ [mitochondria] + NADH [mitochondria] + 4,7,10-Hexadecatrienoyl Coenzyme A [mitochondria]. Fatty Acid Beta Oxidation (C18:3->C16:3), Mitochondrial (No1), encoded by ACADVL and HADHA and HADHB.
- FAD [mitochondria] + 4,7,10-Hexadecatrienoyl Coenzyme A [mitochondria] + 6.825e-06 prot_P49748 [extracellular] → FADH2 [mitochondria] + 2,4,7,10-Hexadecatetraenoyl Coenzyme A [mitochondria]. Fatty Acid Beta Oxidation (C16:3->C16:4), Mitochondrial (No1), encoded by ACADVL.
- H+ [mitochondria] + NADPH [mitochondria] + 2,4,7,10-Hexadecatetraenoyl Coenzyme A [mitochondria] + 2.924e-05 prot_Q16698 [extracellular] → NADP+ [mitochondria] + 3,7,10-Hexadecatrienoyl Coenzyme A [mitochondria]. Fatty Acid Beta Oxidation (C16:4->C16:3), Mitochondrial (No1), encoded by DECR1.
- 3,7,10-Hexadecatrienoyl Coenzyme A [mitochondria] + 1.0175e-05 prot_P42126 [extracellular] → 2,7,10-Hexadecatrienoyl Coenzyme A [mitochondria]. Isomerization (C16:3), Mitochondrial (No1), encoded by ECI1.
- CoA [mitochondria] + H2O [mitochondria] + NAD+ [mitochondria] + 2,7,10-Hexadecatrienoyl Coenzyme A [mitochondria] + 1.8769e-05 prot_P40939 [extracellular] + 1.8769e-05 prot_P55084 [extracellular] → acetyl-CoA [mitochondria] + H+ [mitochondria] + NADH [mitochondria] + 5,8-Tetradecadienoyl Coenzyme A [mitochondria]. Fatty Acid Beta Oxidation (C16:3->C14:2), Mitochondrial (No1), encoded by HADHA and HADHB.
- CoA [mitochondria] + FAD [mitochondria] + H2O [mitochondria] + NAD+ [mitochondria] + 5,8-Tetradecadienoyl Coenzyme A [mitochondria] + 6.825e-06 prot_P49748 [extracellular] + 6.825e-06 prot_P40939 [extracellular] + 6.825e-06 prot_P55084 [extracellular] → acetyl-CoA [mitochondria] + FADH2 [mitochondria] + H+ [mitochondria] + NADH [mitochondria] + 3,6-Dodecadienoyl Coenzyme A [mitochondria]. Fatty Acid Beta Oxidation (C14:2->C12:2), Mitochondrial (No1), encoded by ACADVL and HADHA and HADHB.
- 3,6-Dodecadienoyl Coenzyme A [mitochondria] + 1.0175e-05 prot_P42126 [extracellular] → 2,6-Dodecadienoyl Coenzyme A [mitochondria]. Isomerization (C12:2), Mitochondrial (No1), encoded by ECI1.
- CoA [mitochondria] + H2O [mitochondria] + NAD+ [mitochondria] + 2,6-Dodecadienoyl Coenzyme A [mitochondria] + 1.5288e-07 prot_P30084 [extracellular] + 1.5288e-07 prot_Q16836 [extracellular] + 1.5288e-07 prot_P42765 [extracellular] → 4-cis-decenoyl-CoA [mitochondria] + acetyl-CoA [mitochondria] + H+ [mitochondria] + NADH [mitochondria]. Fatty Acid Beta Oxidation (C12:2->C10:1), Mitochondrial (No1), encoded by ECHS1 and HADH and ACAA2.
- 4-cis-decenoyl-CoA [mitochondria] + O2 [mitochondria] + 12.8601 prot_Q15067 [extracellular] → 2-trans-4-cis-decadienoyl-CoA [mitochondria] + H2O2 [mitochondria]. Acyl Coenzyme A Oxidase (No1), encoded by ACOX1.
- 2-trans-4-cis-decadienoyl-CoA [mitochondria] + H+ [mitochondria] + NADPH [mitochondria] + 2.924e-05 prot_Q16698 [extracellular] → NADP+ [mitochondria] + trans-3-decenoyl-CoA [mitochondria]. Reduction (C10:2->C10:1), Mitochondrial (No1), encoded by DECR1.
- 6.825e-06 prot_P16219 [extracellular] + pmet_FAOXC2031836m [mitochondria] → acetyl-CoA [mitochondria] + FADH2 [mitochondria] + gamma-linolenoyl-CoA [mitochondria] + H+ [mitochondria] + NADH [mitochondria]. Beta Oxidation of Fatty Acid (No2), encoded by ACADS.
- (8Z,11Z,14Z,17Z)-eicosatetraenoyl-CoA + CoA + FAD + H2O + NAD+ → pmet_FAOXC204184m in the mitochondria. Beta Oxidation Fatty Acid (arm), encoded by ACADM or ACADS.
- 1.4468e-05 prot_P11310 [extracellular] + pmet_FAOXC204184m [mitochondria] → (6Z,9Z,12Z,15Z)-octadecatetraenoyl-CoA [mitochondria] + acetyl-CoA [mitochondria] + FADH2 [mitochondria] + H+ [mitochondria] + NADH [mitochondria]. Beta Oxidation Fatty Acid (No1), encoded by ACADM.
- (6Z,9Z,12Z,15Z)-octadecatetraenoyl-CoA + 5 CoA + FAD + 5 H2O + 5 NAD+ → pmet_FAOXC18480m in the mitochondria. Beta Oxidation of Fatty Acid (arm), encoded by ACADM or ACADS.
- 1.4468e-05 prot_P11310 [extracellular] + pmet_FAOXC18480m [mitochondria] → 5 acetyl-CoA [mitochondria] + FADH2 [mitochondria] + 5 H+ [mitochondria] + 5 NADH [mitochondria] + octanoyl-CoA [mitochondria]. Beta Oxidation of Fatty Acid (No1), encoded by ACADM.
- 6.825e-06 prot_P16219 [extracellular] + pmet_FAOXC18480m [mitochondria] → 5 acetyl-CoA [mitochondria] + FADH2 [mitochondria] + 5 H+ [mitochondria] + 5 NADH [mitochondria] + octanoyl-CoA [mitochondria]. Beta Oxidation of Fatty Acid (No2), encoded by ACADS.
- (6Z,9Z,12Z,15Z)-octadecatetraenoyl-CoA [mitochondria] + CoA [mitochondria] + FAD [mitochondria] + H2O [mitochondria] + NAD+ [mitochondria] + 6.825e-06 prot_P49748 [extracellular] + 6.825e-06 prot_P40939 [extracellular] + 6.825e-06 prot_P55084 [extracellular] → acetyl-CoA [mitochondria] + FADH2 [mitochondria] + H+ [mitochondria] + NADH [mitochondria] + 4,7,10,13-Hexadecatetraenoyl Coenzyme A [mitochondria]. Fatty Acid Beta Oxidation (C18:4->C16:4), Mitochondrial (No1), encoded by ACADVL and HADHA and HADHB.
- FAD [mitochondria] + 4,7,10,13-Hexadecatetraenoyl Coenzyme A [mitochondria] + 6.825e-06 prot_P49748 [extracellular] → FADH2 [mitochondria] + 2,4,7,10,13-Hexadecapentaenoyl Coenzyme A [mitochondria]. Fatty Acid Beta Oxidation (C16:4->C16:5), Mitochondrial (No1), encoded by ACADVL.
- H+ [mitochondria] + NADPH [mitochondria] + 2,4,7,10,13-Hexadecapentaenoyl Coenzyme A [mitochondria] + 2.924e-05 prot_Q16698 [extracellular] → NADP+ [mitochondria] + 3,7,10,13-Hexadecatetraenoyl Coenzyme A [mitochondria]. Fatty Acid Beta Oxidation (C16:5->C16:4), Mitochondrial (No1), encoded by DECR1.
- 3,7,10,13-Hexadecatetraenoyl Coenzyme A [mitochondria] + 1.0175e-05 prot_P42126 [extracellular] → 2,7,10,13-Hexadecatetraenoyl Coenzyme A [mitochondria]. Isomerization (C16:4), Mitochondrial (No1), encoded by ECI1.
- CoA [mitochondria] + H2O [mitochondria] + NAD+ [mitochondria] + 2,7,10,13-Hexadecatetraenoyl Coenzyme A [mitochondria] + 1.8769e-05 prot_P40939 [extracellular] + 1.8769e-05 prot_P55084 [extracellular] → acetyl-CoA [mitochondria] + H+ [mitochondria] + NADH [mitochondria] + 5,8,11-Tetradecatrienoyl Coenzyme A [mitochondria]. Fatty Acid Beta Oxidation (C16:4->C14:3), Mitochondrial (No1), encoded by HADHA and HADHB.
- 6.825e-06 prot_P16219 [extracellular] + pmet_FAOXC204184m [mitochondria] → (6Z,9Z,12Z,15Z)-octadecatetraenoyl-CoA [mitochondria] + acetyl-CoA [mitochondria] + FADH2 [mitochondria] + H+ [mitochondria] + NADH [mitochondria]. Beta Oxidation Fatty Acid (No2), encoded by ACADS.
- (7Z,10Z,13Z,16Z)-docosatetraenoyl-CoA + CoA + FAD + H2O + NAD+ → pmet_FAOXC2242046m in the mitochondria. Beta Oxidation of Long Chain Fatty Acid (arm), encoded by ACADM or ACADS.
- 1.4468e-05 prot_P11310 [extracellular] + pmet_FAOXC2242046m [mitochondria] → acetyl-CoA [mitochondria] + arachidonyl-CoA [mitochondria] + FADH2 [mitochondria] + H+ [mitochondria] + NADH [mitochondria]. Beta Oxidation of Long Chain Fatty Acid (No1), encoded by ACADM.